One subsystem of Path2Models BMID000000142753, a genome-scale metabolic model of Bdellovibrio exovorus JSS: 2 reactions and 2 genes.
The model assigns no subsystems; reactions are grouped by the KEGG pathway of their KEGG reaction, so a group may be only a fragment of its pathway. Arrows are two-way because the pipeline did not curate directions.

1. Homogentisate:oxygen 1,2-oxidoreductase (decyclizing), EC 1.13.11.5
   H(+) + 4-maleylacetoacetate <=> homogentisate + dioxygen  (intracellular)
   Genes: A11Q_2250

2. 4-fumarylacetoacetate fumarylhydrolase, EC 3.7.1.2
   H2O + 4-fumarylacetoacetate(2-) <=> H(+) + acetoacetate + fumarate(2-)  (intracellular)
   Genes: A11Q_455

Genes: A11Q_2250, A11Q_455

Subsystem: Styrene degradation